Geraniol degradation in Lacticaseibacillus casei
Subsystem of Lactobacillus casei Lpc-37 (Tjmoutinho/Lactobacillus), a genome-scale metabolic model of Lacticaseibacillus casei. It holds 3 reactions and 1 gene.
The model file names no subsystems; reactions are grouped by the subsystem or pathway that their identifiers have in BiGG, VMH, KEGG or MetaCyc, so a group may be only a fragment of its pathway.

1. rxn07875, EC 1.2.1.-, 1.2.1.86
   H2O + NAD + Geranial <=> NADH + 2 H+ + Geranic acid  (cytosol)
   Genes: 1051656_._3_._peg_._1514

2. rxn07876, EC 1.2.1.-
   H2O + NAD + (R)-(+)-Citronellal <=> NADH + 2 H+ + Citronellate  (cytosol)
   Genes: 1051656_._3_._peg_._1514

3. rxn07885, EC 1.2.1.-
   H2O + NAD + (S)-(-)-Citronellal <=> NADH + 2 H+ + Citronellate  (cytosol)
   Genes: 1051656_._3_._peg_._1514